One subsystem of 460384.0 (lanl/friendlyNets), a genome-scale metabolic model of Enterocloster lavalensis: 7 reactions and 6 genes.
The model file names no subsystems; reactions are grouped by the subsystem or pathway that their identifiers have in BiGG, VMH, KEGG or MetaCyc, so a group may be only a fragment of its pathway.

reaction | equation | compartment | EC | gene rule | PMID
UDP-N-acetylmuramoyl-L-alanyl-D-glutamyl-L-lysine:alanyl-D-alanine | Ala-Ala + UDP-N-acetylmuramoyl-L-alanyl-gamma-D-glutamyl-L-lysine + ATP → ADP + Phosphate + H+ + UDPMurAc(oyl-L-Ala-D-gamma-Glu-L-Lys-D-Ala-D-Ala) | cytosol | 6.3.2.10 | SES97031.1 | -
UDPMurAc(oyl-L-Ala-D-gamma-Glu-L-Lys-D-Ala-D-Ala):undecaprenyl-phosphate phospho-N-acetylmuramoyl-pentapeptide-transferase | Undecaprenylphosphate + UDPMurAc(oyl-L-Ala-D-gamma-Glu-L-Lys-D-Ala-D-Ala) ⇌ MurAc(oyl-L-Ala-D-gamma-Glu-L-Lys-D-Ala-D-Ala)-diphospho- undecaprenol + UMP | cytosol | 2.7.8.13 | SET20038.1 | -
UDP-N-acetylmuramoyl-L-alanyl-gamma-D-glutamyl-meso-2,6-diaminopimeloyl-D-alanyl-D-alanine:undecaprenyl-phosphate phospho-N-acetylmuramoyl-pentapeptide-transferase | UDP-N-acetylmuramoyl-L-alanyl-D-glutamyl-6-carboxy-L-lysyl-D-alanyl- D-alanine + Undecaprenylphosphate ⇌ UMP + Undecaprenyl-diphospho-N-acetylmuramoyl-L-alanyl-D-glutamyl-meso-2-6-diaminopimeloyl-D-alanyl-D-alanine | cytosol | 2.7.8.13 | SET20038.1 | -
UDP-N-acetyl-D-glucosamine:undecaprenyl-diphospho-N-acetylmuramoyl-L-alanyl-gamma-D-glutamyl-meso-2,6-diaminopimeloyl-D-alanyl-D-alanine 4-beta-N-acetylglucosaminlytransferase | UDP-N-acetylglucosamine + Undecaprenyl-diphospho-N-acetylmuramoyl-L-alanyl-D-glutamyl-meso-2-6-diaminopimeloyl-D-alanyl-D-alanine ⇌ UDP + Undecaprenyl-diphospho-N-acetylmuramoyl--N-acetylglucosamine-L-ala-D-glu-meso-2-6-diaminopimeloyl-D-ala-D-ala | cytosol | 2.4.1.227 | SEU08604.1 | -
UDP-N-acetyl-D-glucosamine:N-acetyl-alpha-D-muramyl(oyl-L-Ala-gamma-D-Glu-L-Lys-D-Ala-D-Ala)-diphosphoundecaprenol 4-beta-N-acetylglucosaminlytransferase | UDP-N-acetylglucosamine + MurAc(oyl-L-Ala-D-gamma-Glu-L-Lys-D-Ala-D-Ala)-diphospho- undecaprenol ⇌ UDP + Undecaprenyl-diphospho-N-acetylmuramoyl-(N-acetylglucosamine)-L-alanyl-gamma-D-glutamyl-L-lysyl-D-alanyl-D-alanine | cytosol | 2.4.1.227 | SEU08604.1 | -
Undecaprenyl-diphospho-N-acetylmuramoyl-(N-acetylglucosamine)-L-alanyl-gamma-D-glutamyl-L-lysyl-D-alanyl-D-alanine:ammonia ligase (ADP-forming) | Undecaprenyl-diphospho-N-acetylmuramoyl-(N-acetylglucosamine)-L-alanyl-gamma-D-glutamyl-L-lysyl-D-alanyl-D-alanine + ATP + NH3 → Undecaprenyl-diphospho-N-acetylmuramoyl-(N-acetylglucosamine)-L-alanyl-D-isoglutaminyl-L-lysyl-D-alanyl-D-alanine + ADP + Phosphate + H+ | cytosol | 6.3.5.- | SET37524.1 or SEU07293.1 | -
Undecaprenyl-diphosphate phosphohydrolase | H2O + Bactoprenyl diphosphate → Phosphate + 2 H+ + Undecaprenylphosphate | cytosol | 3.6.1.27 | SEU10356.1 | -

Subsystem: Peptidoglycan biosynthesis